Path2Models BMID000000141877: Sesquiterpenoid and triterpenoid biosynthesis
Organism: Streptomyces avermitilis (strain ATCC 31267 / DSM 46492 / JCM 5070 / NCIMB 12804 / NRRL 8165 / MA-4680)
14 reactions and 11 genes.
The model assigns no subsystems; reactions are grouped by the KEGG pathway of their KEGG reaction, so a group may be only a fragment of its pathway. Arrows are two-way because the pipeline did not curate directions.

1. (2E,6E)-farnesyl-diphosphate diphosphate-lyase [(+)-epi-isozizaene-forming], EC 4.2.3.37
   Farnesyl diphosphate <=> diphosphate(3-) + (+)-epi-isozizaene  (intracellular)
   Genes: cyc1 [SAV_3032]

2. (+)-epi-isozizaene,NADPH:oxygen oxidoreductase (5S-hydroxylating), EC 1.14.13.106
   H2O + (5S)-albaflavenol + NADP(+) <=> H(+) + (+)-epi-isozizaene + dioxygen + NADPH  (intracellular)
   Genes: SAVERM_RS15740 [SAV_3031]

3. (+)-epi-isozizaene,NADPH:oxygen oxidoreductase (5R-hydroxylating), EC 1.14.13.106
   H2O + (5R)-albaflavenol + NADP(+) <=> H(+) + (+)-epi-isozizaene + dioxygen + NADPH  (intracellular)
   Genes: SAVERM_RS15740 [SAV_3031]

4. (5S)-albaflavenol,NADPH:oxygen 5-oxidoreductase, EC 1.14.13.106
   H(+) + (5S)-albaflavenol + dioxygen + NADPH <=> albaflavenone + 2 H2O + NADP(+)  (intracellular)
   Genes: SAVERM_RS15740 [SAV_3031]

5. (5R)-albaflavenol,NADPH:oxygen 5-oxidoreductase, EC 1.14.13.106
   H(+) + (5R)-albaflavenol + dioxygen + NADPH <=> albaflavenone + 2 H2O + NADP(+)  (intracellular)
   Genes: SAVERM_RS15740 [SAV_3031]

6. pentalenene,NADPH:oxygen 13-oxidoreductase, EC 1.14.13.133
   3 H2O + pentalen-13-al + 2 NADP(+) <=> 2 H(+) + pentalenene + 2 dioxygen + 2 NADPH  (intracellular)
   Genes: ptlI [SAV_2999]

7. 2-trans,6-trans-farnesyldiphosphate diphosphate-lyase (cyclizing, pentalenene-forming), EC 4.2.3.7
   Farnesyl diphosphate <=> diphosphate(3-) + pentalenene  (intracellular)
   Genes: ptlA [SAV_2998] or MetaCyc_GJU1_3020_MONOMER

8. 2-trans,6-trans-farnesyl-diphosphate diphosphate-lyase [(1E,4S,5E,7R)-germacra-1(10),5-dien-11-ol-forming], EC 4.2.3.22, 4.2.3.23
   H2O + Farnesyl diphosphate <=> diphosphate(3-) + germacradienol  (intracellular)
   Genes: cyc2 [SAV_2163] or MetaCyc_GJU1_2176_MONOMER

9. germacradienol geosmin-lyase (acetone forming), EC 4.1.99.16
   (-)-geosmin + acetone <=> germacradienol + H2O  (intracellular)
   Genes: cyc2 [SAV_2163]

10. 2-trans,6-trans-farnesyl-diphosphate diphosphate-lyase [(-)-Germacrene D-forming], EC 4.2.3.22, 4.2.3.75
   Farnesyl diphosphate <=> diphosphate(3-) + (-)-germacrene D  (intracellular)
   Genes: cyc2 [SAV_2163]

11. presqualene-diphosphate diphosphate-lyase (reducing, squalene-forming), EC 1.3.1.-, 1.3.1.96, 2.5.1.21
   H(+) + presqualene diphosphate + NADPH <=> diphosphate(3-) + squalene + NADP(+)  (intracellular)
   Genes: MetaCyc_GJU1_1664_MONOMER or MetaCyc_GJU1_1665_MONOMER

12. farnesyl-diphosphate:farnesyl-diphosphate farnesyltransferase, EC 2.5.1.-, 2.5.1.103, 2.5.1.21, 2.5.1.96
   2 Farnesyl diphosphate <=> diphosphate(3-) + presqualene diphosphate  (intracellular)
   Genes: MetaCyc_GJU1_1664_MONOMER or MetaCyc_GJU1_1665_MONOMER

13. squalene mutase (cyclizing), EC 5.4.99.17
   squalene <=> hop-22(29)-ene  (intracellular)
   Genes: shc [SAV_1650] or MetaCyc_GJU1_1661_MONOMER

14. squalene mutase (cyclizing), EC 4.2.1.129, 5.4.99.17
   H2O + squalene <=> hopan-22-ol  (intracellular)
   Genes: shc [SAV_1650]

Genes: cyc1, cyc2, MetaCyc_GJU1_2176_MONOMER, ptlA, MetaCyc_GJU1_3020_MONOMER, SAVERM_RS15740, shc, MetaCyc_GJU1_1661_MONOMER, ptlI, MetaCyc_GJU1_1664_MONOMER, MetaCyc_GJU1_1665_MONOMER